Citrate cycle (TCA cycle) in [Clostridium] scindens 2 (metagenomic species pangenome msp_0109)
Subsystem of Gut microbiome atlas model msp_0109, a genome-scale metabolic model of [Clostridium] scindens 2 (metagenomic species pangenome msp_0109). It holds 11 reactions.
The model file names no subsystems; reactions are grouped by the subsystem or pathway that their identifiers have in BiGG, VMH, KEGG or MetaCyc, so a group may be only a fragment of its pathway.

- H+ + Oxalosuccinate => CO2 + 2-Oxoglutarate in the cytosol. Oxalosuccinate:NADP+ oxidoreductase (decarboxylating) (EC 1.1.1.42), no gene assigned.
- CoA + 2-Oxoglutarate + 2 Oxidizedferredoxin => CO2 + 2 H+ + Succinyl-CoA + 2 Reducedferredoxin in the cytosol. 2-oxoglutarate:ferredoxin oxidoreductase (decarboxylating) (EC 1.2.7.3), no gene assigned.
- Succinyl-CoA + Dihydrolipoamide <=> CoA + S-Succinyldihydrolipoamide in the cytosol. succinyl-CoA:enzyme N6-(dihydrolipoyl)lysine S-succinyltransferase (EC 2.3.1.61), no gene assigned.
- NAD + L-Malate <=> NADH + Oxaloacetate + H+ in the cytosol. (S)-malate:NAD+ oxidoreductase (EC 1.1.1.37), no gene assigned.
- ATP + Pyruvate + H2CO3 <=> ADP + Phosphate + Oxaloacetate + H+ in the cytosol. Pyruvate:carbon-dioxide ligase (ADP-forming) (EC 6.4.1.1), no gene assigned.
- H2O + Acetyl-CoA + Oxaloacetate => CoA + H+ + Citrate in the cytosol. Citrate oxaloacetate-lyase ((pro-3S)-CH2COO- -> acetyl-CoA) (EC 2.3.3.1, 2.3.3.3, 4.1.3.7), no gene assigned.
- Citrate <=> H2O + cis-Aconitate in the cytosol. citrate hydro-lyase (EC 4.2.1.3, 4.2.1.4), no gene assigned.
- Isocitrate <=> H2O + cis-Aconitate in the cytosol. isocitrate hydro-lyase (EC 4.2.1.3), no gene assigned.
- L-Malate <=> H2O + Fumarate in the cytosol. (S)-Malate hydro-lyase (EC 4.2.1.2), no gene assigned.
- Succinate + Q <=> Fumarate + QH2 in the cytosol. Succinate:ubiquinone oxidoreductase (EC 1.3.5.1), no gene assigned.
- NADPH + H+ + Oxalosuccinate => NADP + Isocitrate in the cytosol. Isocitrate:NADP+ oxidoreductase (decarboxylating) (EC 1.1.1.42), no gene assigned.